One subsystem of iGC535_Pyruvate (abzuniga22/gem3), a genome-scale metabolic model of Nitrosomonas europaea: 8 reactions and 13 genes.

- L-Aspartate + Carbamoyl phosphate → N-Carbamoyl-L-aspartate + H+ + Phosphate in the cytosol. Aspartate carbamoyltransferase (EC 2.1.3.2), encoded by ALW85_RS08685.
- (S)-Dihydroorotate + H2O ⇌ N-Carbamoyl-L-aspartate + H+ in the cytosol. Dihydroorotase (EC 3.5.2.3), encoded by (ALW85_RS03805) and (ALW85_RS08680).
- (S)-Dihydroorotate + Menaquinone 8 → Menaquinol 8 + Orotate in the cytosol. Dihydroorotic acid (menaquinone-8), encoded by ((ALW85_RS03570) and (ALW85_RS03575)) or ((ALW85_RS05280) and (ALW85_RS05295) and (ALW85_RS05300)).
- Orotidine 5'-phosphate + Diphosphate ⇌ Orotate + 5-Phospho-alpha-D-ribose 1-diphosphate in the cytosol. Orotate phosphoribosyltransferase (EC 2.4.2.10), encoded by ALW85_RS09025.
- H+ + Orotidine 5'-phosphate → CO2 + UMP in the cytosol. Orotidine-5'-phosphate decarboxylase (EC 4.1.1.23), encoded by ALW85_RS10190.
- ATP + UMP ⇌ ADP + UDP in the cytosol. UMP kinase (EC 2.7.4.14, 2.7.4.22, 2.7.4.4), encoded by ALW85_RS08930.
- H+ + Nicotinamide adenine dinucleotide phosphate - reduced + Oxidized thioredoxin → Nicotinamide adenine dinucleotide phosphate + Reduced thioredoxin in the cytosol. Thioredoxin reductase (NADPH) (EC 1.6.4.5, 1.8.1.9), encoded by ALW85_RS10040.
- ATP + DUMP ⇌ ADP + DUDP in the cytosol. Uridylate kinase (dUMP) (EC 2.7.4.13, 2.7.4.4, 2.7.4.9), encoded by ALW85_RS11385.

Genes: ALW85_RS08685, ALW85_RS03570, ALW85_RS03575, ALW85_RS05280, ALW85_RS05295, ALW85_RS05300, ALW85_RS03805, ALW85_RS08680, ALW85_RS10190, ALW85_RS09025, ALW85_RS10040, ALW85_RS08930, ALW85_RS11385

Subsystem: Pyrimidine metabolism